Folate Metabolism in an organism or community that the file does not name
Subsystem of SRR9206269.asm1 (Gibbons-Lab/2021_microbiome_course_data), a genome-scale metabolic model of an organism or community that the file does not name. It holds 16 reactions and 15 genes.
The model file names no subsystems; reactions are grouped by the subsystem or pathway that their identifiers have in BiGG, VMH, KEGG or MetaCyc, so a group may be only a fragment of its pathway.

reaction | equation | compartment | EC | gene rule | PMID
Alkaline phosphatase  Dihydroneopterin | 2-Amino-4-hydroxy-6-(erythro-1,2,3-trihydroxypropyl)dihydropteridine triphosphate + 3 H2O → Dihydroneopterin + 2 H+ + 3 Phosphate | cytosol | 3.1.3.1 | k141_28_44 or k141_74_8 | -
Folate reductase | Folate + Nicotinamide adenine dinucleotide phosphate - reduced + H+ → 7,8-Dihydrofolate + Nicotinamide adenine dinucleotide phosphate | cytosol | 1.5.1.3 | k141_70_100 | -
Formimidoyltransferase cyclodeaminase reversible | 5-Formiminotetrahydrofolate + 2 H+ → 5,10-Methenyltetrahydrofolate + Ammonium | cytosol | 4.3.1.4 | k141_58_13 | -
Methenyltetrahydrofolate cyclohydrolase | H2O + 5,10-Methenyltetrahydrofolate ⇌ 10-Formyltetrahydrofolate + H+ | cytosol | 1.5.1.15, 3.5.4.9 | k141_13_22 | -
Methenyltetrahydrofolate cyclohydrolase | H2O + 5,10-Methenyltetrahydrofolate → 10-Formyltetrahydrofolate + H+ | cytosol | 1.5.1.15, 3.5.4.9 | k141_13_22 | -
Methylenetetrahydrofolate dehydrogenase (NADP) | 5,10-Methylenetetrahydrofolate + Nicotinamide adenine dinucleotide phosphate ⇌ 5,10-Methenyltetrahydrofolate + Nicotinamide adenine dinucleotide phosphate - reduced | cytosol | 1.5.1.5 | k141_13_22 | -
Tetrahydrofolate aminomethyltransferase | H2O + 5,10-Methenyltetrahydrofolate → 5-Formyltetrahydrofolate + H+ | cytosol | 2.1.2.10 | k141_58_58 | -
Aminomethyltransferase | 5-Formyltetrahydrofolate + H+ → H2O + 5,10-Methenyltetrahydrofolate | cytosol | 2.1.2.10 | k141_70_175 | -
5-Formyltetrahydrofolate | 5-Formyltetrahydrofolate + L-Glutamate → N-Formyl-L-glutamate + 5,6,7,8-Tetrahydrofolate | cytosol | 2.1.2.5 | k141_58_13 | -
Formate-tetrahydrofolate ligase | ATP + Formate + 5,6,7,8-Tetrahydrofolate → 10-Formyltetrahydrofolate + ADP + Phosphate | cytosol | 6.3.4.3 | k141_13_22 | -
Glycine Cleavage System | Glycine + Nicotinamide adenine dinucleotide + 5,6,7,8-Tetrahydrofolate → CO2 + 5,10-Methylenetetrahydrofolate + Nicotinamide adenine dinucleotide - reduced + Ammonium | cytosol | 1.4.4.2, 1.8.1.4, 2.1.2.10 | k141_42_324 or (k141_42_263 and k141_70_175 and k141_71_172) or (k141_42_263 and k141_42_324 and k141_70_175 and k141_71_172) | -
Methylenetetrahydrofolate dehydrogenase  NAD | 5,10-Methylenetetrahydrofolate + Nicotinamide adenine dinucleotide → 5,10-Methenyltetrahydrofolate + Nicotinamide adenine dinucleotide - reduced | cytosol | 1.5.1.15 | k141_13_22 | -
5 10 methylenetetrahydrofolatereductase  NADPH | 2 H+ + 5,10-Methylenetetrahydrofolate + Nicotinamide adenine dinucleotide phosphate - reduced → 5-Methyltetrahydrofolate + Nicotinamide adenine dinucleotide phosphate | cytosol | 1.5.1.20 | k141_45_46 or k141_45_47 | -
Glycolaldehyde dehydrogenase | Glycolaldehyde + H2O + Nicotinamide adenine dinucleotide → Glycolate + 2 H+ + Nicotinamide adenine dinucleotide - reduced | cytosol | 1.2.1.21 | - | -
2-amino-4-hydroxy-6-hydroxymethyldihydropteridine diphosphokinase | 2 Amino 4 hydroxy 6 hydroxymethyl 7 8 dihydropteridine + ATP → 2 Amino 4 hydroxy 6 hydroxymethyl 7 8 dihydropteridine diphosphate + AMP + H+ | cytosol | - | k141_50_162 or k141_50_90 | -
Dihydropteroate synthase | 2 Amino 4 hydroxy 6 hydroxymethyl 7 8 dihydropteridine diphosphate + 4-Aminobenzoate → Dihydropteroate + Diphosphate | cytosol | 2.5.1.15 | k141_69_99 | -